Glycosphingolipid biosynthesis-globo series in Homo sapiens
Subsystem of blankName (saracardoso/Metabolic_Models), a genome-scale metabolic model of Homo sapiens. It holds 10 reactions and 13 genes.

1. MAR00806, EC 2.4.1.79
   globotriaosylceramide + UDP-N-acetyl-D-galactosamine => globoside + H+ + UDP  (lysosome)
   Genes: B3GALNT1 Closed in the default model.

2. MAR00801, EC 2.4.1.228
   LacCer pool + UDP-galactose => globotriaosylceramide + H+ + UDP  (cytosol)
   Genes: A4GALT Closed in the default model.

3. MAR00803, EC 3.2.1.22
   globotriaosylceramide + H2O => galactose + LacCer pool  (cytosol)
   Genes: GLA

4. MAR00805, EC 2.4.1.79
   globotriaosylceramide + UDP-N-acetyl-D-galactosamine => globoside + H+ + UDP  (cytosol)
   Genes: B3GALNT1 Closed in the default model.

5. MAR00807, EC 3.2.1.52
   globoside + H2O => globotriaosylceramide + N-acetylgalactosamine  (cytosol)
   Genes: HEXB or HEXD or HEXA

6. MAR00809, EC 2.4.1.-
   globoside + UDP-galactose => galactosylgloboside + H+ + UDP  (cytosol)
   Genes: B3GALT5

7. MAR00812, EC 2.4.99.4
   CMP-N-acetylneuraminate + galactosylgloboside => CMP + monosialylgalactosylgloboside  (cytosol)
   Genes: ST3GAL1 or ST3GAL4 or ST3GAL2

8. MAR00814, EC 2.4.99.8
   monosialylgalactosylgloboside + UDP-N-acetyl-D-galactosamine => H+ + UDP + V3(NeuAc)2-Gb5Cer  (cytosol)
   Genes: ST8SIA1

9. MAR00810, EC 2.4.1.88
   globoside + UDP-N-acetyl-D-galactosamine => H+ + IV3GalNAca-Gb4Cer + UDP  (cytosol)
   Genes: GBGT1

10. MAR00811, EC 3.2.1.49
   H2O + IV3GalNAca-Gb4Cer => globoside + N-acetylgalactosamine  (cytosol)
   Genes: NAGA